Salinibacter_ruber_DSM_13855_SEED_model (yw595/SEED): Proline Synthesis
Organism: Salinibacter ruber DSM 13855
5 reactions and 5 genes.

- ATP + L-Glutamate + H+ <-> ADP + L-Glutamyl 5-phosphate in the cytosol. ATP:L-glutamate 5-phosphotransferase (EC 2.7.2.11), encoded by peg.1170.
- NADPH + L-Glutamyl 5-phosphate -> NADP + Phosphate + L-Glutamate5-semialdehyde in the cytosol. L-Glutamate-5-semialdehyde:NADP+ 5-oxidoreductase (phosphorylationg) (EC 1.2.1.41), encoded by peg.1171.
- NAD + L-Proline <-> NADH + H+ + 1-Pyrroline-5-carboxylate in the cytosol. L-Proline:NAD+ 5-oxidoreductase (EC 1.5.1.2), encoded by peg.1473.
- NADP + L-Proline <-> NADPH + H+ + 1-Pyrroline-5-carboxylate in the cytosol. L-Proline:NADP+ 5-oxidoreductase (EC 1.5.1.2), encoded by peg.1473.
- H2O + NADP + L-Glutamate <-> NADPH + NH3 + 2-Oxoglutarate + H+ in the cytosol. L-Glutamate:NADP+ oxidoreductase (deaminating) (EC 1.4.1.4), encoded by (peg.2136) or (peg.466).

Genes: peg.1170, peg.1473, peg.1171, peg.2136, peg.466